One subsystem of Lactobacillus rhamnosus strain Lrh39 (Tjmoutinho/Lactobacillus), a genome-scale metabolic model of Lacticaseibacillus rhamnosus: 15 reactions and 17 genes.
The model file names no subsystems; reactions are grouped by the subsystem or pathway that their identifiers have in BiGG, VMH, KEGG or MetaCyc, so a group may be only a fragment of its pathway.

- 2-Oxoglutarate + L-histidinol-phosphate <-> L-Glutamate + imidazole acetol-phosphate in the cytosol. 5-Amino-2-oxopentanoate:2-oxoglutarate aminotransferase (EC 2.6.1.9), encoded by 47715_._278_._peg_._1400 or 47715_._278_._peg_._1413.
- H2O + N-Formyl-L-glutamate <-> L-Glutamate + Formate in the cytosol. N-Formyl-L-glutamate amidohydrolase (EC 3.5.1.68), encoded by 47715_._278_._peg_._2072.
- L-Glutamate + Formamide -> H2O + N-Formimino-L-glutamate in the cytosol. N-Formimino-L-glutamate formiminohydrolase (EC 3.5.3.8), encoded by 47715_._278_._peg_._2358.
- L-Glutamate + 5-Formiminotetrahydrofolate <-> Tetrahydrofolate + N-Formimino-L-glutamate in the cytosol. 5-Formiminotetrahydrofolate:L-glutamate N-formiminotransferase (EC 2.1.2.5), encoded by 47715_._278_._peg_._851.
- H2O + N-Formyl-L-aspartate <-> L-Aspartate + Formate in the cytosol. N-Formyl-L-aspartate amidohydrolase (EC 3.5.1.15, 3.5.1.8), encoded by 47715_._278_._peg_._2830.
- ATP + PRPP -> PPi + H+ + Phosphoribosyl-ATP in the cytosol. 1-(5-phospho-D-ribosyl)-ATP:diphosphate phospho-alpha-D-ribosyl-transferase (EC 2.4.2.17), encoded by 47715_._278_._peg_._1412.
- H2O + Phosphoribosyl-ATP -> PPi + 2 H+ + Phosphoribosyl-AMP in the cytosol. Phosphoribosyl-ATP pyrophosphohydrolase (EC 3.6.1.31), encoded by (47715_._278_._peg_._1401 or 47715_._278_._peg_._1402) and 47715_._278_._peg_._1402.
- H2O + Phosphoribosyl-AMP <-> phosphoribosylformiminoaicar-phosphate in the cytosol. 1-(5-phospho-D-ribosyl)-AMP 1,6-hydrolase (EC 3.5.4.19), encoded by (47715_._278_._peg_._1401 or 47715_._278_._peg_._1402) and 47715_._278_._peg_._1402.
- H+ + phosphoribosylformiminoaicar-phosphate <-> phosphoribulosylformimino-AICAR-phosphate in the cytosol. N-(5'-Phospho-D-ribosylformimino)-5-amino-1- (5''-phospho-D-ribosyl)-4-imidazolecarboxamide ketol-isomerase (EC 5.3.1.16), encoded by 47715_._278_._peg_._1405.
- L-Glutamine + phosphoribulosylformimino-AICAR-phosphate -> L-Glutamate + 2 H+ + D-erythro-imidazol-glycerol-phosphate + AICAR in the cytosol. Imidazole-glycerol-3-phosphate synthase (EC 2.4.2.-, 4.1.3.-, 4.3.2.10), encoded by 47715_._278_._peg_._1403 or 47715_._278_._peg_._1404.
- D-erythro-imidazol-glycerol-phosphate -> H2O + imidazole acetol-phosphate in the cytosol. D-erythro-1-(Imidazol-4-yl)glycerol 3-phosphate hydro-lyase (EC 4.2.1.19), encoded by 47715_._278_._peg_._1408.
- H2O + L-histidinol-phosphate -> Phosphate + L-Histidinol in the cytosol. L-Histidinol-phosphate phosphohydrolase (EC 3.1.3.15), encoded by 47715_._278_._peg_._250.
- NAD + L-Histidinol <-> NADH + H+ + L-Histidinal in the cytosol. L-Histidinol:NAD+ oxidoreductase (EC 1.1.1.23), encoded by (47715_._278_._peg_._1409 or 47715_._278_._peg_._1410) or (47715_._278_._peg_._1409 or 47715_._278_._peg_._1410).
- H2O + NAD + L-Histidinal -> NADH + 2 H+ + L-Histidine in the cytosol. L-Histidinal:NAD+ oxidoreductase (EC 1.1.1.23), encoded by (47715_._278_._peg_._1409 or 47715_._278_._peg_._1410) or (47715_._278_._peg_._1409 or 47715_._278_._peg_._1410).
- H2O + Anserine <-> beta-Alanine + 1-Methylhistidine in the cytosol. beta-Alanyl-N(pai)-methyl-L-histidine hydrolase (EC 3.4.13.20, 3.4.13.5), encoded by 47715_._278_._peg_._2464.

Subsystem: Histidine metabolism